L-arginine biosynthesis IV (archaebacteria) in an organism or community that the file does not name
Subsystem of MJR8396C (wtscott31/megasphaera-mjr8396c-gem), a genome-scale metabolic model of an organism or community that the file does not name. It holds 5 reactions and 5 genes.

1. hydrogen-carbonate:L-glutamine amido-ligase (ADP-forming, carbamate-phosphorylating), EC 6.3.5.5
   H2O + 2 ATP + L-Glutamine + H2CO3 -> Phosphate + 2 H+ + 2 ADP + L-Glutamate + Carbamoylphosphate  (cytosol)
   Genes: KQ958144_1_45 and KQ958144_1_46

2. Carbamoyl-phosphate:L-ornithine carbamoyltransferase, EC 2.1.3.3
   Carbamoylphosphate + Ornithine -> Phosphate + H+ + Citrulline  (cytosol)
   Genes: KQ958203_1_26

3. L-Citrulline:L-aspartate ligase (AMP-forming), EC 6.3.4.5
   ATP + L-Aspartate + Citrulline -> PPi + 2 H+ + AMP + L-Argininosuccinate  (cytosol)
   Genes: KQ958155_1_44

4. 2-(Nomega-L-arginino)succinate arginine-lyase (fumarate-forming), EC 4.3.2.1
   L-Argininosuccinate <-> Fumarate + L-Arginine  (cytosol)
   Genes: KQ958155_1_43

5. rxn07456, EC 6.3.5.5
   NH3 + 2 ATP + H2CO3 -> Phosphate + 2 H+ + 2 ADP + Carbamoylphosphate  (cytosol)
   Genes: KQ958144_1_45 and KQ958144_1_46